Rhamnolipid Biosynthesis RL(12:1(3-OH,6Z)/8:0(3-OH)) (PW123735)

Organism: Pseudomonas aeruginosa
Category: Metabolic

Description:
Rhamnolipids (RL) consist of a fatty acyl moiety composed of a 3-(3-hydroxyalkanoyloxy)alkaloid acid (HAA) and a sugar moiety composed of one or two rhamnose sugars. Rhamnolipids function as surfactants and virulence factors and are involved in biofilm formation and cell motility. The rhamnose sugar component is produced via the dTDP-L-rhamnose biosynthetic pathway which forms dTDP-L-rhamnose from glucose 6-phosphate (G6P) in five steps. First, glucose 6-phosphate is converted into glucose 1-phosphate (G1P) via the enzyme phosphoglucomutase (AlgC). Second, glucose 1-phosphate is converted into dTDP-D-glucose via the enzyme glucose-1-phosphate thymidylyltransferase (RmlA). Third, dTDP-D-glucose is converted into dTDP-4-dehydro-6-deoxy-D-glucose via the enzyme dTDP-glucose 4,6-dehydratase (RmlB). Fourth, dTDP-4-dehydro-6-deoxy-D-glucose is converted into dTDP-4-dehydro-L-rhamnose via the enzyme dTDP-4-dehydrorhamnose 3,5-epimerase (RmlC). Fifth, dTDP-4-dehydro-L-rhamnose is converted into dTDP-L-rhamnose via the enzyme dTDP-4-dehydrorhamnose reductase (RmlD). The HAA component is synthesized from 3-hydroxyacyl-[acyl-carrier protein] diverted from fatty acid biosynthesis via the enzyme 3-(3-hydroxydecanoyloxy)decanoate synthase (RhIA). The final step in rhamnolipid biosynthesis is the formation of the glycosidic link between the rhamnose sugar component and the HAA component. This is accomplished by two rhamnosyltransferases (RhlB and RhlC) which catalyze sequential glycosyl transfer reactions to first form mono-rhamnolipids (via RhIB) and then di-rhamnolipids (via RhIC). RHlA, RHlB, and RHlC are associated with the inner membrane.

Reactions among these elements:
1. 2 (3R)-3-Hydroxyacyl-[acyl-carrier protein]  + Water => HAA(12:1(3-OH,6Z)/8:0(3-OH)) + Hydrogen Ion + 2 [Acyl-carrier protein]; enzyme: Rhamnosyltransferase subunit A (rhlA)
2. Glucose 6-phosphate <=> Glucose 1-phosphate; enzyme: Phosphomannomutase/phosphoglucomutase (algC)
3. Thymidine 5'-triphosphate + Glucose 1-phosphate => dTDP-D-glucose + Pyrophosphate; enzyme: Glucose-1-phosphate thymidylyltransferase
4. dTDP-D-glucose => dTDP-4-dehydro-6-deoxy-D-glucose + Water; enzyme: dTDP-glucose 4,6-dehydratase
5. dTDP-4-dehydro-6-deoxy-D-glucose <=> dTDP-4-dehydro-β-L-rhamnose; enzyme: dTDP-4-dehydrorhamnose 3,5-epimerase (rmlC)
6. dTDP-4-dehydro-β-L-rhamnose + NADPH + Hydrogen Ion => NADP + dTDP-β-L-rhamnose; enzyme: dTDP-4-Dehydrorhamnose reductase, dTDP-4-dehydrorhamnose reductase

Proteins:
Phosphomannomutase/phosphoglucomutase (algC, P26276); dTDP-4-dehydrorhamnose 3,5-epimerase (rmlC, Q7AYQ8); dTDP-4-dehydrorhamnose 3,5-epimerase (rmlC, Q9HU21); 3-(3-Hydroxydecanoyloxy)decanoate synthase (rhlA, Q51559); Glucose-1-phosphate thymidylyltransferase; dTDP-glucose 4,6-dehydratase; dTDP-4-dehydrorhamnose reductase; Rhamnosyltransferase chain B; Rhamnosyltransferase 2

Genes in the diagram:
rmlA, rmlB, rmlD, rhlB, rhlC

Metabolites:
(3R)-3-Hydroxyacyl-[acyl-carrier protein] ; [ACP]; [Acyl-carrier protein]; diRL(12:1(3-OH,6Z)/8:0(3-OH)); dTDP-4-dehydro-6-deoxy-D-glucose; dTDP-4-dehydro-β-L-rhamnose; dTDP-D-glucose; dTDP-β-L-rhamnose; Fatty acid; Glucose 1-phosphate; Glucose 6-phosphate; HAA(12:1(3-OH,6Z)/8:0(3-OH)); Hydrogen Ion; Magnesium; monoRL(12:1(3-OH,6Z)/8:0(3-OH)); NAD; NADP; NADPH; Pyrophosphate; Thymidine 5'-triphosphate; Water

References:
PMID 16160828, PMID 10521708, PMID 30919102, PMID 28599506, PMID 18326581